Path2Models BMID000000140763: Pyrimidine metabolism
Organism: Salinispora arenicola (strain CNS-205)
69 reactions and 79 genes.
The model assigns no subsystems; reactions are grouped by the KEGG pathway of their KEGG reaction, so a group may be only a fragment of its pathway. Arrows are two-way because the pipeline did not curate directions.

reaction | equation | compartment | EC | gene rule | PMID
ATP:UMP phosphotransferase | UDP + ADP <-> ATP + UMP(2-) | intracellular | 2.7.4.14, 2.7.4.22, 2.7.4.25, 2.7.4.4 | Sare_1232 or Sare_1920 or MetaCyc_GH66_1255_MONOMER or MetaCyc_GH66_1951_MONOMER | -
UMP:diphosphate phospho-alpha-D-ribosyltransferase | uracil + 5-phosphoribosyl diphosphate <-> diphosphate(3-) + UMP(2-) | intracellular | 2.4.2.9 | Sare_0773 or Sare_1845 or MetaCyc_GH66_786_MONOMER or MetaCyc_GH66_1873_MONOMER | -
Orotidine-5'-phosphate:diphosphate phospho-alpha-D-ribosyl-transferase | orotate + 5-phosphoribosyl diphosphate <-> diphosphate(3-) + orotidine 5'-phosphate(3-) | intracellular | 2.4.2.10 | Sare_0130 or MetaCyc_GH66_134_MONOMER | -
orotidine-5'-phosphate carboxy-lyase (UMP-forming) | H(+) + orotidine 5'-phosphate(3-) <-> CO(2) + UMP(2-) | intracellular | 4.1.1.23 | Sare_1852 or MetaCyc_GH66_1880_MONOMER | -
ATP:uridine 5'-phosphotransferase | H(+) + ADP + UMP(2-) <-> uridine + ATP | intracellular | 2.7.1.48 | Sare_2980 or MetaCyc_GH66_3015_MONOMER | -
UTP:uridine 5'-phosphotransferase | 2 H(+) + UDP + UMP(2-) <-> UTP (3-) + uridine | intracellular | 2.7.1.48 | Sare_2980 | -
GTP:uridine 5'-phosphotransferase | H(+) + uridine + GTP <-> H(+) + GDP(2-) + UMP(2-) | intracellular | 2.7.1.48 | Sare_2980 or MetaCyc_GH66_3015_MONOMER | -
GTP:cytidine 5'-phosphotransferase | H(+) + cytidine + GTP <-> H(+) + GDP(2-) + CMP | intracellular | 2.7.1.-, 2.7.1.48 | Sare_2980 | -
ITP:uridine 5'-phosphotransferase | 2 H(+) + UMP(2-) + IDP <-> uridine + ITP(3-) | intracellular | 2.7.1.48 | Sare_2980 | -
ITP:cytidine 5'-phosphotransferase | 2 H(+) + CMP + IDP <-> cytidine + ITP(3-) | intracellular | 2.7.1.48 | Sare_2980 | -
ATP:cytidine 5'-phosphotransferase | H(+) + CMP + ADP <-> ATP + cytidine | intracellular | 2.7.1.-, 2.7.1.48, 2.7.1.76 | Sare_2980 | -
UTP:cytidine 5'-phosphotransferase | 2 H(+) + UDP + CMP <-> UTP (3-) + cytidine | intracellular | 2.7.1.48 | Sare_2980 | -
dATP:cytidine 5'-phosphotransferase | H(+) + CMP + dADP <-> dATP + cytidine | intracellular | 2.7.1.48 | Sare_2980 | -
dGTP:cytidine 5'-phosphotransferase | 2 H(+) + CMP + dGDP <-> cytidine + dGTP(3-) | intracellular | 2.7.1.48 | Sare_2980 | -
dTTP:cytidine 5'-phosphotransferase | 2 H(+) + dTDP + CMP <-> cytidine + dTTP(3-) | intracellular | 2.7.1.48 | Sare_2980 | -
dCTP:cytidine 5'-phosphotransferase | 2 H(+) + CMP + dCDP <-> cytidine + dCTP(3-) | intracellular | 2.7.1.48 | Sare_2980 | -
dUTP:cytidine 5'-phosphotransferase | 2 H(+) + CMP + dUDP <-> cytidine + dUTP(3-) | intracellular | 2.7.1.48 | Sare_2980 | -
Cytidine-5'-monophosphate phosphohydrolase | H2O + CMP <-> cytidine + phosphate | intracellular | 3.1.3.1, 3.1.3.2, 3.1.3.5 | Sare_0268 | -
Cytidine aminohydrolase | H(+) + H2O + cytidine <-> NH4(+) + uridine | intracellular | 3.5.4.5 | Sare_0755 or MetaCyc_GH66_768_MONOMER | -
CTP aminohydrolase | H(+) + H2O + CTP(3-) <-> UTP (3-) + NH4(+) | intracellular | 3.5.4.13 | Sare_0061 | -
UTP:ammonia ligase (ADP-forming) | 2 H(+) + CTP(3-) + ADP + phosphate <-> UTP (3-) + NH4(+) + ATP | intracellular | 6.3.4.2 | Sare_1911 | -
dCTP aminohydrolase | H(+) + H2O + dCTP(3-) <-> NH4(+) + dUTP(3-) | intracellular | 3.5.4.13, 3.5.4.14 | Sare_0061 or MetaCyc_GH66_64_MONOMER | -
dUTP:uridine 5'-phosphotransferase | 2 H(+) + dUDP + UMP(2-) <-> uridine + dUTP(3-) | intracellular | 2.7.1.48 | Sare_2980 | -
dUTP nucleotidohydrolase | H2O + dUTP(3-) <-> H(+) + diphosphate(3-) + dUMP | intracellular | 3.6.1.19, 3.6.1.23 | Sare_1446 or Sare_0831 or Sare_0995 or MetaCyc_GH66_1469_MONOMER | -
5,10-methylenetetrahydrofolate,NADPH:dUMP C-methyltransferase | H(+) + (6R)-5,10-methylenetetrahydrofolate + dUMP + NADPH <-> dTMP + NADP(+) + (6S)-5,6,7,8-tetrahydrofolate | intracellular | 2.1.1.148 | Sare_1346 or MetaCyc_GH66_1369_MONOMER | -
ATP:dTMP phosphotransferase | dTDP + ADP <-> dTMP + ATP | intracellular | 2.7.4.12, 2.7.4.9 | Sare_3961 or Sare_4404 or MetaCyc_GH66_1989_MONOMER or MetaCyc_GH66_4008_MONOMER or MetaCyc_GH66_4458_MONOMER | -
Thymidylate 5'-phosphohydrolase | H2O + dTMP <-> thymidine + phosphate | intracellular | 3.1.3.35, 3.1.3.5 | Sare_0268 | -
ATP:thymidine 5'-phosphotransferase | H(+) + dTMP + ADP <-> ATP + thymidine | intracellular | 2.7.1.21 | Sare_2486 or MetaCyc_GH66_2519_MONOMER | -
thymidine:phosphate deoxy-alpha-D-ribosyltransferase | thymidine + phosphate <-> thymine + 2-deoxy-alpha-D-ribose 1-phosphate(2-) | intracellular | 2.4.2.2, 2.4.2.4 | Sare_0756 or MetaCyc_GH66_769_MONOMER | -
deoxyuridine:orthophosphate 2-deoxy-D-ribosyltransferase | 2'-deoxyuridine + phosphate <-> uracil + 2-deoxy-alpha-D-ribose 1-phosphate(2-) | intracellular | 2.4.2.1, 2.4.2.2, 2.4.2.23, 2.4.2.4 | Sare_0231 or Sare_0756 or MetaCyc_GH66_769_MONOMER | -
uracil hydro-lyase (adding D-ribose 5-phosphate;pseudouridine-5'-phosphate-forming) | H2O + pseudouridine 5'-phosphate(2-) <-> uracil + D-ribose 5-phosphate | intracellular | 3.2.-.-, 4.2.1.70 | Sare_1436 | -
Cytosine aminohydrolase | H(+) + H2O + cytosine <-> NH4(+) + uracil | intracellular | 3.5.4.1 | - | -
Deoxycytidine aminohydrolase | H(+) + H2O + 2'-deoxycytidine <-> NH4(+) + 2'-deoxyuridine | intracellular | 3.5.4.14, 3.5.4.5 | Sare_0755 | -
ATP:deoxyuridine 5'-phosphotransferase | H(+) + dUMP + ADP <-> ATP + 2'-deoxyuridine | intracellular | 2.7.1.21, 2.7.1.76 | Sare_2486 or MetaCyc_GH66_2519_MONOMER | -
dCMP aminohydrolase | H(+) + H2O + dCMP(2-) <-> NH4(+) + dUMP | intracellular | 3.5.4.12, 3.5.4.14 | MetaCyc_GH66_237_MONOMER or MetaCyc_GH66_2604_MONOMER | -
ATP:dUMP phosphotransferase | dUDP + ADP <-> dUMP + ATP | intracellular | 2.7.4.14, 2.7.4.22, 2.7.4.25, 2.7.4.4, 2.7.4.9, 2.7.4.- | Sare_3961 or Sare_4404 | -
5,10-Methylenetetrahydrofolate:dUMP C-methyltransferase | (6R)-5,10-methylenetetrahydrofolate + dUMP <-> dTMP + dihydrofolate(2-) | intracellular | 2.1.1.45 | - | -
Uridine:phosphate alpha-D-ribosyltransferase | uridine + phosphate <-> uracil + alpha-D-ribose 1-phosphate(2-) | intracellular | 2.4.2.2, 2.4.2.3 | - | -
NADPH:oxidized-thioredoxin oxidoreductase | H(+) + thioredoxin disulfide + NADPH <-> thioredoxin + NADP(+) | intracellular | 1.6.4.5, 1.8.1.9 | Sare_0817 or Sare_5097 or MetaCyc_GH66_5158_MONOMER | -
2'-Deoxyuridine 5'-diphosphate:oxidized-thioredoxin 2'-oxidoreductase | thioredoxin + UDP <-> thioredoxin disulfide + H2O + dUDP | intracellular | 1.17.4.1 | Sare_1411 or Sare_4876 or Sare_4877 or MetaCyc_GH66_1434_MONOMER or MetaCyc_GH66_4933_MONOMER or MetaCyc_GH66_4934_MONOMER | -
ATP:dUDP phosphotransferase | H(+) + ATP + dUDP <-> dUTP(3-) + ADP | intracellular | 2.7.4.6 | Sare_3868 or MetaCyc_GH66_3049_MONOMER or MetaCyc_GH66_3909_MONOMER | -
2'-Deoxycytidine diphosphate:oxidized-thioredoxin 2'-oxidoreductase | thioredoxin + CDP <-> thioredoxin disulfide + H2O + dCDP | intracellular | 1.17.4.1 | Sare_1411 or Sare_4876 or Sare_4877 | -
dCTP:uridine 5'-phosphotransferase | 2 H(+) + dCDP + UMP(2-) <-> uridine + dCTP(3-) | intracellular | 2.7.1.48 | Sare_2980 | -
ATP:dCDP phosphotransferase | H(+) + ATP + dCDP <-> dCTP(3-) + ADP | intracellular | 2.7.4.6 | Sare_3868 or MetaCyc_GH66_3049_MONOMER or MetaCyc_GH66_3909_MONOMER | -
Deoxycytidine triphosphate:DNA deoxynucleotidyltransferase (DNA-directed) | diphosphate(3-) + DNA <-> dCTP(3-) + DNA | intracellular | 2.7.7.7 | Sare_0002 or Sare_0252 or Sare_1784 or Sare_3204 or Sare_3372 or Sare_3518 or Sare_3846 or Sare_4403 | -
deoxythymidine triphosphate:DNA deoxynucleotidyltransferase (DNA-directed) | diphosphate(3-) + DNA <-> dTTP(3-) + DNA | intracellular | 2.7.7.7 | Sare_0002 or Sare_0252 or Sare_1784 or Sare_3204 or Sare_3372 or Sare_3518 or Sare_3846 or Sare_4403 | -
dTTP:uridine 5'-phosphotransferase | 2 H(+) + dTDP + UMP(2-) <-> uridine + dTTP(3-) | intracellular | 2.7.1.48 | Sare_2980 | -
ATP:dTDP phosphotransferase | H(+) + dTDP + ATP <-> dTTP(3-) + ADP | intracellular | 2.7.4.6 | Sare_3868 or MetaCyc_GH66_3049_MONOMER or MetaCyc_GH66_3909_MONOMER | -
dATP:uridine 5'-phosphotransferase | H(+) + dADP + UMP(2-) <-> dATP + uridine | intracellular | 2.7.1.48 | Sare_2980 | -
dGTP:uridine 5'-phosphotransferase | 2 H(+) + dGDP + UMP(2-) <-> uridine + dGTP(3-) | intracellular | 2.7.1.48 | Sare_2980 | -
Uridine 5'-monophosphate phosphohydrolase | H2O + UMP(2-) <-> uridine + phosphate | intracellular | 3.1.3.1, 3.1.3.2, 3.1.3.25, 3.1.3.31, 3.1.3.5, 3.1.4.16 | Sare_0268 | -
ATP:dCMP phosphotransferase | dCDP + ADP <-> dCMP(2-) + ATP | intracellular | 2.7.4.14, 2.7.4.25, 2.7.4.- | Sare_1920 or MetaCyc_GH66_1951_MONOMER | -
2'-Deoxycytidine 5'-monophosphate phosphohydrolase | H2O + dCMP(2-) <-> 2'-deoxycytidine + phosphate | intracellular | 3.1.3.-, 3.1.3.5 | Sare_0268 | -
dCDP nucleotidohydrolase | H2O + dCDP <-> H(+) + dCMP(2-) + phosphate | intracellular | 3.6.1.12, 3.6.1.15, 3.6.1.19, 3.6.1.6, 3.6.1.9 | Sare_1920 | -
UTP:RNA uridylyltransferase | diphosphate(3-) + A 3'-phosphopolynucleotide <-> UTP (3-) + A 3'-phosphopolynucleotide | intracellular | 2.7.7.48, 2.7.7.52, 2.7.7.6 | Sare_1855 or Sare_4286 or Sare_4324 or Sare_4325 | -
polyribonucleotide:phosphate uridylyltransferase | UDP + A 3'-phosphopolynucleotide <-> A 3'-phosphopolynucleotide + phosphate | intracellular | 2.7.7.8 | Sare_1339 | -
CTP:RNA cytidylyltransferase (DNA-directed) | A 3'-phosphopolynucleotide + CTP(3-) <-> diphosphate(3-) + A 3'-phosphopolynucleotide | intracellular | 2.7.7.48, 2.7.7.6 | Sare_1855 or Sare_4286 or Sare_4324 or Sare_4325 | -
polyribonucleotide:phosphate cytidylyltransferase | CDP + A 3'-phosphopolynucleotide <-> A 3'-phosphopolynucleotide + phosphate | intracellular | 2.7.7.8 | Sare_1339 | -
Uridine triphosphate pyrophosphohydrolase | H(+) + diphosphate(3-) + UMP(2-) <-> UTP (3-) + H2O | intracellular | 3.1.3.31, 3.1.4.1, 3.6.1.19, 3.6.1.23, 3.6.1.8, 3.6.1.9 | Sare_0831 or Sare_0995 | -
ATP:UDP phosphotransferase | H(+) + UDP + ATP <-> UTP (3-) + ADP | intracellular | 2.7.4.6 | Sare_3868 or MetaCyc_GH66_3049_MONOMER | -
UTP:L-glutamine amido-ligase (ADP-forming) | 2 H(+) + CTP(3-) + ADP + L-glutamate + phosphate <-> UTP (3-) + H2O + ATP + L-glutamine zwitterion | intracellular | 6.3.4.2 | Sare_1911 or MetaCyc_GH66_1942_MONOMER | -
hydrogen-carbonate:L-glutamine amido-ligase (ADP-forming, carbamate-phosphorylating) | H2O + 2 ATP + L-glutamine zwitterion + bicarbonate <-> 2 H(+) + carbamoyl phosphate(2-) + 2 ADP + L-glutamate + phosphate | intracellular | 6.3.5.5 | Sare_1848 or Sare_1849 or MetaCyc_GH66_33_MONOMER or MetaCyc_GH66_805_MONOMER or MetaCyc_GH66_1877_MONOMER or MetaCyc_GH66_2720_MONOMER or MetaCyc_GH66_4824_MONOMER or MetaCyc_GH66_1876_MONOMER | -
carbamoyl-phosphate:L-aspartate carbamoyltransferase | H(+) + N-carbamoyl-L-aspartate(2-) + phosphate <-> carbamoyl phosphate(2-) + L-aspartate(1-) | intracellular | 2.1.3.2 | Sare_1846 or MetaCyc_GH66_1874_MONOMER | -
(S)-dihydroorotate:fumarate oxidoreductase | orotate + succinate(2-) <-> (S)-dihydroorotate + fumarate(2-) | intracellular | 1.3.98.1 | Sare_1850 or MetaCyc_GH66_1878_MONOMER | -
(S)-dihydroorotate amidohydrolase | H2O + (S)-dihydroorotate <-> H(+) + N-carbamoyl-L-aspartate(2-) | intracellular | 3.5.2.3 | Sare_1847 or MetaCyc_GH66_1875_MONOMER | -
(S)-dihydroorotate:quinone oxidoreductase | orotate + a quinol <-> a quinone + (S)-dihydroorotate | intracellular | 1.3.5.2 | Sare_1850 | -
(S)-dihydroorotate:NAD+ oxidoreductase | H(+) + NADH(2-) + orotate <-> (S)-dihydroorotate + NAD(+) | intracellular | 1.3.1.14, 1.3.3.2, 1.3.99.11 | Sare_1850 | -
ATP:CDP phosphotransferase | H(+) + CDP + ATP <-> CTP(3-) + ADP | intracellular | 2.7.4.3, 2.7.4.6 | Sare_3868 or MetaCyc_GH66_3049_MONOMER or MetaCyc_GH66_3909_MONOMER | -
ATP:CMP phosphotransferase | CDP + ADP <-> ATP + CMP | intracellular | 2.7.4.14, 2.7.4.25, 2.7.4.3 | Sare_1920 or MetaCyc_GH66_1951_MONOMER | -

Genes: Sare_1411, Sare_4876, Sare_4877, MetaCyc_GH66_1434_MONOMER, MetaCyc_GH66_4933_MONOMER, MetaCyc_GH66_4934_MONOMER, Sare_1232, Sare_1920, MetaCyc_GH66_1255_MONOMER, MetaCyc_GH66_1951_MONOMER, Sare_1346, MetaCyc_GH66_1369_MONOMER, Sare_1848, Sare_1849, MetaCyc_GH66_33_MONOMER, MetaCyc_GH66_805_MONOMER, MetaCyc_GH66_1877_MONOMER, MetaCyc_GH66_2720_MONOMER, MetaCyc_GH66_4824_MONOMER, MetaCyc_GH66_1876_MONOMER, Sare_1846, MetaCyc_GH66_1874_MONOMER, Sare_1847, MetaCyc_GH66_1875_MONOMER, Sare_1850, MetaCyc_GH66_1878_MONOMER, Sare_0130, MetaCyc_GH66_134_MONOMER, Sare_1339, Sare_1855, Sare_4286, Sare_4324, Sare_4325, Sare_3868, MetaCyc_GH66_3049_MONOMER, Sare_0061, Sare_1911, MetaCyc_GH66_1942_MONOMER, Sare_0773, Sare_1845, MetaCyc_GH66_786_MONOMER, MetaCyc_GH66_1873_MONOMER, Sare_2980, MetaCyc_GH66_3015_MONOMER, Sare_0268, MetaCyc_GH66_3909_MONOMER, Sare_0755, MetaCyc_GH66_768_MONOMER, Sare_0817, Sare_5097, MetaCyc_GH66_5158_MONOMER, MetaCyc_GH66_64_MONOMER, Sare_0002, Sare_0252, Sare_1784, Sare_3204, Sare_3372, Sare_3518, Sare_3846, Sare_4403, Sare_1446, Sare_0831, Sare_0995, MetaCyc_GH66_1469_MONOMER, Sare_3961, Sare_4404, Sare_2486, MetaCyc_GH66_2519_MONOMER, Sare_0231, Sare_0756, MetaCyc_GH66_769_MONOMER, MetaCyc_GH66_1989_MONOMER, MetaCyc_GH66_4008_MONOMER, MetaCyc_GH66_4458_MONOMER, Sare_1852, MetaCyc_GH66_1880_MONOMER, Sare_1436, MetaCyc_GH66_237_MONOMER, MetaCyc_GH66_2604_MONOMER